One subsystem of GCA_025148125.1 (dienerlab/2026_strain_course), a genome-scale metabolic model of an organism or community that the file does not name: 19 reactions and 3 genes.

reaction | equation | compartment | EC | gene rule | PMID
Phenyllactate:NAD+ oxidoreductase | NAD + PLCT <-> H+ + NADH + Phenylpyruvate | cytosol | 1.1.1.110 | CP102267_1_1471 | -
L-Phenylalanine:2-oxoglutarate aminotransferase | 2-Oxoglutarate + L-Phenylalanine <-> L-Glutamate + Phenylpyruvate | cytosol | 2.6.1.1, 2.6.1.57, 2.6.1.27 | CP102267_1_3546 or CP102267_1_3565 | -
L-Aspartate:2-oxoglutarate aminotransferase | 2-Oxoglutarate + L-Aspartate <-> L-Glutamate + Oxaloacetate | cytosol | 2.6.1.1, 2.6.1.57, 2.6.1.27 | CP102267_1_3546 or CP102267_1_3565 | -
L-Tryptophan:2-oxoglutarate aminotransferase | 2-Oxoglutarate + L-Tryptophan <-> L-Glutamate + Indolepyruvate | cytosol | 2.6.1.1, 2.6.1.57, 2.6.1.27 | CP102267_1_3546 or CP102267_1_3565 | -
L-Tyrosine:2-oxoglutarate aminotransferase | 2-Oxoglutarate + L-Tyrosine <-> L-Glutamate + p-hydroxyphenylpyruvate | cytosol | 2.6.1.1, 2.6.1.57, 2.6.1.27 | CP102267_1_3546 or CP102267_1_3565 | -
L-Cysteine:2-oxoglutarate aminotransferase | 2-Oxoglutarate + L-Cysteine <-> L-Glutamate + Mercaptopyruvate | cytosol | 2.6.1.1, 2.6.1.57, 2.6.1.27 | CP102267_1_3546 or CP102267_1_3565 | -
L-Cysteate:2-oxoglutarate aminotransferase | 2-Oxoglutarate + L-Cysteate <-> L-Glutamate + 3-Sulfopyruvate | cytosol | 2.6.1.1, 2.6.1.57, 2.6.1.27 | CP102267_1_3546 or CP102267_1_3565 | -
3-Sulfino-L-alanine:2-oxoglutarate aminotransferase | 2-Oxoglutarate + 3-Sulfinoalanine <-> L-Glutamate + 3-Sulfinopyruvate | cytosol | 2.6.1.1, 2.6.1.57, 2.6.1.27 | CP102267_1_3546 or CP102267_1_3565 | -
5-Hydroxy-L-tryptophan:2-oxoglutarate aminotransferase | 2-Oxoglutarate + 5-Hydroxy-L-tryptophan <-> L-Glutamate + 5-Hydroxyindolepyruvate | cytosol | 2.6.1.1, 2.6.1.57, 2.6.1.27 | CP102267_1_3546 or CP102267_1_3565 | -
2-keto-4-methylthiobutyrate transamination | L-Glutamate + 4-methylthio 2-oxobutyrate <-> 2-Oxoglutarate + L-Methionine | cytosol | 2.6.1.1, 2.6.1.57, 2.6.1.27 | CP102267_1_3546 or CP102267_1_3565 | -
L-erythro-4-Hydroxyglutamate:2-oxoglutarate aminotransferase | 2-Oxoglutarate + (2S,4R)-2-amino-4-hydroxypentanedioate <-> L-Glutamate + (2R)-2-hydroxy-4-oxopentanedioate | cytosol | 2.6.1.1, 2.6.1.57, 2.6.1.27 | CP102267_1_3546 or CP102267_1_3565 | -
methionine aminotransferase | L-Tyrosine + 4-methylthio 2-oxobutyrate <-> L-Methionine + p-hydroxyphenylpyruvate | cytosol | 2.6.1.1, 2.6.1.57, 2.6.1.5, 2.6.1.27 | CP102267_1_3546 or CP102267_1_3565 | -
4-hydroxyphenyllactate:NAD+ oxidoreductase | NAD + HPL <-> H+ + NADH + p-hydroxyphenylpyruvate | cytosol | 1.1.1.110 | CP102267_1_1471 | -
(R)-3-(4-hydroxyphenyl)lactate:NAD+ 2-oxidoreductase | NAD + (R)-3-(4-Hydroxyphenyl)lactate <-> H+ + NADH + p-hydroxyphenylpyruvate | cytosol | 1.1.1.110 | CP102267_1_1471 | -
4-Hydroxyphenyllactate:NADP+ oxidoreductase | NADP + HPL <-> H+ + NADPH + p-hydroxyphenylpyruvate | cytosol | 1.1.1.110 | CP102267_1_1471 | -
(R)-3-(4-hydroxyphenyl)lactate:NADP+ 2-oxidoreductase | NADP + (R)-3-(4-Hydroxyphenyl)lactate <-> H+ + NADPH + p-hydroxyphenylpyruvate | cytosol | 1.1.1.110 | CP102267_1_1471 | -
Indolelactate:NAD+ oxidoreductase | NAD + Indolelactate <-> H+ + NADH + Indolepyruvate | cytosol | 1.1.1.110 | CP102267_1_1471 | -
L-arogenate:2-oxoglutarate aminotransferase | Oxaloacetate + Pretyrosine <-> L-Aspartate + Prephenate | cytosol | 2.6.1.1, 2.6.1.57, 2.6.1.27 | CP102267_1_3546 or CP102267_1_3565 | -
Phenyllactate:NADP+ oxidoreductase | NADP + PLCT <-> H+ + NADPH + Phenylpyruvate | cytosol | 1.1.1.110 | CP102267_1_1471 | -

Genes: CP102267_1_3546, CP102267_1_3565, CP102267_1_1471

Subsystem: L-tyrosine degradation V (Stickland reaction)